Carbon metabolism - Candidatus Vallotiella adelgis
KEGG pathway vcv01200
Organism: Candidatus Vallotiella adelgis (Prokaryotes > Bacteria > Betaproteobacteria > Vallotiella)
Derived from the reference map by orthology, which does not show that the pathway is active here.
Class: Pathway map

Carbon metabolism is the most basic aspect of life. This map presents an overall view of central carbon metabolism, where the number of carbons is shown for each compound denoted by a circle, excluding a cofactor (CoA, CoM, THF, or THMPT) that is replaced by an asterisk. The map contains carbon utilization pathways of glycolysis (map00010), pentose phosphate pathway (map00030), and citrate cycle (map00020), and six known carbon fixation pathways (map00710 and map00720) as well as some pathways of methane metabolism (map00680). The six carbon fixation pathways are: (1) reductive pentose phosphate cycle (Calvin cycle) in plants and cyanobacteria that perform oxygenic photosynthesis, (2) reductive citrate cycle in photosynthetic green sulfur bacteria and some chemolithoautotrophs, (3) 3-hydroxypropionate bi-cycle in photosynthetic green nonsulfur bacteria, two variants of 4-hydroxybutyrate pathways in Crenarchaeota called (4) hydroxypropionate-hydroxybutyrate cycle and (5) dicarboxylate-hydroxybutyrate cycle, and (6) reductive acetyl-CoA pathway in methanogenic bacteria.

Citrate cycle (TCA cycle, Krebs cycle) (module M00009, complete in this genome):
1. Acetyl-CoA + Oxaloacetate <=> Citrate. Citrate + CoA <=> Acetyl-CoA + H2O + Oxaloacetate (R00351, EC 2.3.3.1). Catalysed by citrate synthase: gltA (GJV44_00631).
2. Citrate => Isocitrate. Citrate <=> cis-Aconitate + H2O (R01325, EC 4.2.1.3). Catalysed by aconitate hydratase: citB (GJV44_00640). Then: Isocitrate <=> cis-Aconitate + H2O (R01900, EC 4.2.1.3). Catalysed by aconitate hydratase: citB. Alternatively: Citrate <=> Isocitrate (R01324, EC 4.2.1.3). Catalysed by aconitate hydratase: citB.
3. Isocitrate => 2-Oxoglutarate. Isocitrate + NADP+ <=> Oxalosuccinate + NADPH + H+ (R01899, EC 1.1.1.42). Catalysed by isocitrate dehydrogenase: icd (GJV44_00381). Then: Oxalosuccinate <=> 2-Oxoglutarate + CO2 (R00268, EC 1.1.1.42). Catalysed by isocitrate dehydrogenase: icd. Alternatively: Isocitrate + NADP+ <=> 2-Oxoglutarate + CO2 + NADPH + H+ (R00267, EC 1.1.1.42). Catalysed by isocitrate dehydrogenase: icd.
4. 2-Oxoglutarate + Enzyme N6-(lipoyl)lysine => [Dihydrolipoyllysine-residue succinyltransferase] S-succinyldihydrolipoyllysine. 2-Oxoglutarate + Thiamin diphosphate <=> 3-Carboxy-1-hydroxypropyl-ThPP + CO2 (R00621, EC 1.2.4.2). Catalysed by 2-oxoglutarate dehydrogenase E1 component: sucA (GJV44_00135). Then: 3-Carboxy-1-hydroxypropyl-ThPP + Enzyme N6-(lipoyl)lysine <=> [Dihydrolipoyllysine-residue succinyltransferase] S-succinyldihydrolipoyllysine + Thiamin diphosphate (R03316, EC 1.2.4.2). Catalysed by 2-oxoglutarate dehydrogenase E1 component: sucA. Alternatively: 2-Oxoglutarate + Enzyme N6-(lipoyl)lysine <=> [Dihydrolipoyllysine-residue succinyltransferase] S-succinyldihydrolipoyllysine + CO2 (R01700, EC 1.2.4.2). Catalysed by 2-oxoglutarate dehydrogenase E1 component: sucA.
5. [Dihydrolipoyllysine-residue succinyltransferase] S-succinyldihydrolipoyllysine => Succinyl-CoA + Enzyme N6-(dihydrolipoyl)lysine. Succinyl-CoA + Enzyme N6-(dihydrolipoyl)lysine <=> CoA + [Dihydrolipoyllysine-residue succinyltransferase] S-succinyldihydrolipoyllysine (R02570, EC 2.3.1.61). Catalysed by 2-oxoglutarate dehydrogenase E2 component (dihydrolipoamide succinyltransferase): sucB (GJV44_00134).
6. Enzyme N6-(dihydrolipoyl)lysine => Enzyme N6-(lipoyl)lysine. Enzyme N6-(dihydrolipoyl)lysine + NAD+ <=> Enzyme N6-(lipoyl)lysine + NADH + H+ (R07618, EC 1.8.1.4). Catalysed by dihydrolipoyl dehydrogenase: lpdG (GJV44_00133).
7. Succinyl-CoA <=> Succinate. ATP + Succinate + CoA <=> ADP + Orthophosphate + Succinyl-CoA (R00405, EC 6.2.1.5). Catalysed by succinyl-CoA synthetase alpha subunit: sucD (GJV44_00760); succinyl-CoA synthetase beta subunit: sucC (GJV44_00761).
8. Succinate <=> Fumarate. Quinone + Succinate <=> Hydroquinone + Fumarate (R02164, EC 1.3.5.1). Catalysed by succinate dehydrogenase flavoprotein subunit: sdhA (GJV44_00634); succinate dehydrogenase iron-sulfur subunit: sdhB (GJV44_00633); succinate dehydrogenase cytochrome b subunit: sdhC (GJV44_00636); succinate dehydrogenase membrane anchor subunit: sdhD (GJV44_00635).
9. Fumarate <=> (S)-Malate. (S)-Malate <=> Fumarate + H2O (R01082, EC 4.2.1.2). Catalysed by fumarate hydratase, class I: fumA (GJV44_00557).
10. (S)-Malate <=> Oxaloacetate. (S)-Malate + NAD+ <=> Oxaloacetate + NADH + H+ (R00342, EC 1.1.1.37). Catalysed by malate dehydrogenase: mdh (GJV44_00638).

Glycolysis, core module involving three-carbon compounds (module M00002, complete in this genome):
1. Glycerone phosphate <=> D-Glyceraldehyde 3-phosphate. D-Glyceraldehyde 3-phosphate <=> Glycerone phosphate (R01015, EC 5.3.1.1). Catalysed by triosephosphate isomerase (TIM): tpiA (GJV44_00661).
2. D-Glyceraldehyde 3-phosphate <=> 3-Phospho-D-glyceroyl phosphate. D-Glyceraldehyde 3-phosphate + Orthophosphate + NAD+ <=> 3-Phospho-D-glyceroyl phosphate + NADH + H+ (R01061, EC 1.2.1.12). Catalysed by glyceraldehyde 3-phosphate dehydrogenase (phosphorylating): gap1 (GJV44_00431).
3. 3-Phospho-D-glyceroyl phosphate <=> 3-Phospho-D-glycerate. ATP + 3-Phospho-D-glycerate <=> ADP + 3-Phospho-D-glyceroyl phosphate (R01512, EC 2.7.2.3). Catalysed by phosphoglycerate kinase: pgk (GJV44_00753).
4. 3-Phospho-D-glycerate <=> 2-Phospho-D-glycerate. 2-Phospho-D-glycerate <=> 3-Phospho-D-glycerate (R01518, EC 5.4.2.11). Catalysed by 2,3-bisphosphoglycerate-dependent phosphoglycerate mutase: gpmA (GJV44_00832).
5. 2-Phospho-D-glycerate <=> Phosphoenolpyruvate. 2-Phospho-D-glycerate <=> Phosphoenolpyruvate + H2O (R00658, EC 4.2.1.11). Catalysed by enolase 1/2/3: eno (GJV44_00577).
6. Phosphoenolpyruvate => Pyruvate. ATP + Pyruvate <=> ADP + Phosphoenolpyruvate (R00200, EC 2.7.1.40). Catalysed by pyruvate kinase: pykA (GJV44_00752).

Pentose phosphate pathway, non-oxidative phase, fructose-6P => ribose-5P (module M00007, complete in this genome):
1. D-Fructose 6-phosphate + D-Glyceraldehyde 3-phosphate <=> D-Erythrose 4-phosphate + D-Xylulose 5-phosphate (R01067, EC 2.2.1.1). Catalysed by transketolase: tktA (GJV44_00432).
2. D-Erythrose 4-phosphate + D-Fructose 6-phosphate <=> Sedoheptulose 7-phosphate + D-Glyceraldehyde 3-phosphate. Sedoheptulose 7-phosphate + D-Glyceraldehyde 3-phosphate <=> D-Erythrose 4-phosphate + D-Fructose 6-phosphate (R08575, EC 2.2.1.2). Catalysed by transaldolase: tal (GJV44_00684).
3. Sedoheptulose 7-phosphate + D-Glyceraldehyde 3-phosphate <=> D-Ribose 5-phosphate + D-Xylulose 5-phosphate (R01641, EC 2.2.1.1). Catalysed by transketolase: tktA.
4. D-Xylulose 5-phosphate <=> D-Ribulose 5-phosphate. D-Ribulose 5-phosphate <=> D-Xylulose 5-phosphate (R01529, EC 5.1.3.1). Catalysed by ribulose-phosphate 3-epimerase: rpe (GJV44_00487).
5. D-Ribulose 5-phosphate <=> D-Ribose 5-phosphate. D-Ribose 5-phosphate <=> D-Ribulose 5-phosphate (R01056, EC 5.3.1.6). Catalysed by ribose 5-phosphate isomerase A: rpiA (GJV44_00128).

Entner-Doudoroff pathway, glucose-6P => glyceraldehyde-3P + pyruvate (module M00008, complete in this genome):
1. beta-D-Glucose 6-phosphate => D-Glucono-1,5-lactone 6-phosphate. beta-D-Glucose 6-phosphate + NADP+ <=> D-Glucono-1,5-lactone 6-phosphate + NADPH + H+ (R02736, EC 1.1.1.363, 1.1.1.49). Catalysed by glucose-6-phosphate 1-dehydrogenase: zwf (GJV44_00701).
2. D-Glucono-1,5-lactone 6-phosphate => 6-Phospho-D-gluconate. D-Glucono-1,5-lactone 6-phosphate + H2O <=> 6-Phospho-D-gluconate (R02035, EC 3.1.1.31). Catalysed by 6-phosphogluconolactonase: pgl (GJV44_00700).
3. 6-Phospho-D-gluconate => 2-Dehydro-3-deoxy-6-phospho-D-gluconate. 6-Phospho-D-gluconate <=> 2-Dehydro-3-deoxy-6-phospho-D-gluconate + H2O (R02036, EC 4.2.1.12). Catalysed by phosphogluconate dehydratase: edd (GJV44_00423).
4. 2-Dehydro-3-deoxy-6-phospho-D-gluconate <=> D-Glyceraldehyde 3-phosphate + Pyruvate (R05605, EC 4.1.2.14). Catalysed by 2-dehydro-3-deoxyphosphogluconate aldolase / (4S)-4-hydroxy-2-oxoglutarate aldolase: eda (GJV44_00422).

Glycine cleavage system (module M00621, complete in this genome):
1. Glycine + Lipoylprotein <=> [Protein]-S8-aminomethyldihydrolipoyllysine + CO2 (R03425, EC 1.4.4.2). Catalysed by glycine cleavage system P protein (glycine dehydrogenase): gcvP (GJV44_00025).
2. [Protein]-S8-aminomethyldihydrolipoyllysine + Tetrahydrofolate <=> Dihydrolipoylprotein + 5,10-Methylenetetrahydrofolate + Ammonia (R04125, EC 2.1.2.10). Catalysed by glycine cleavage system T protein (aminomethyltransferase): gcvT (GJV44_00027).
3. Dihydrolipoylprotein => Lipoylprotein. Dihydrolipoylprotein + NAD+ <=> Lipoylprotein + NADH + H+ (R03815, EC 1.8.1.4). Catalysed by dihydrolipoyl dehydrogenase: lpdG.
4. From the substrate of step 2: Glycine + Tetrahydrofolate => Ammonia + 5,10-Methylenetetrahydrofolate. Glycine + Tetrahydrofolate + NAD+ <=> 5,10-Methylenetetrahydrofolate + Ammonia + CO2 + NADH + H+ (R01221, EC 1.4.1.27). Catalysed by glycine cleavage system P protein (glycine dehydrogenase): gcvP; dihydrolipoyl dehydrogenase: lpdG; glycine cleavage system T protein (aminomethyltransferase): gcvT; glycine cleavage system H protein: gcvH (GJV44_00026).

Reductive pentose phosphate cycle (Calvin cycle) (module M00165, partly present):
1. CO2 + D-Ribulose 1,5-bisphosphate => 3-Phospho-D-glycerate. Reaction R00024. No gene is listed for this step.
2. 3-Phospho-D-glycerate <=> 3-Phospho-D-glyceroyl phosphate. Reaction R01512 (pgk), as in step 3 of module M00002.
3. 3-Phospho-D-glyceroyl phosphate <=> D-Glyceraldehyde 3-phosphate. Reaction R01061 (gap1), as in step 2 of module M00002.
4. D-Glyceraldehyde 3-phosphate <=> Glycerone phosphate. Reaction R01015 (tpiA), as in step 1 of module M00002.
5. D-Glyceraldehyde 3-phosphate + Glycerone phosphate <=> D-Fructose 1,6-bisphosphate. D-Fructose 1,6-bisphosphate <=> Glycerone phosphate + D-Glyceraldehyde 3-phosphate (R01068, EC 4.1.2.13). Catalysed by fructose-bisphosphate aldolase, class II: cbbA (GJV44_00751).
6. D-Fructose 1,6-bisphosphate => D-Fructose 6-phosphate. D-Fructose 1,6-bisphosphate + H2O <=> D-Fructose 6-phosphate + Orthophosphate (R00762, EC 3.1.3.11). Catalysed by fructose-1,6-bisphosphatase I: fbp (GJV44_00319).
7. D-Fructose 6-phosphate + D-Glyceraldehyde 3-phosphate <=> D-Erythrose 4-phosphate + D-Xylulose 5-phosphate. Reaction R01067 (tktA), as in step 1 of module M00007.
8. D-Erythrose 4-phosphate + Glycerone phosphate => Sedoheptulose 1,7-bisphosphate. Sedoheptulose 1,7-bisphosphate <=> Glycerone phosphate + D-Erythrose 4-phosphate (R01829, EC 4.1.2.13). Catalysed by fructose-bisphosphate aldolase, class II: cbbA.
9. From the product of step 7: D-Erythrose 4-phosphate + D-Fructose 6-phosphate <=> Sedoheptulose 7-phosphate + D-Glyceraldehyde 3-phosphate. Reaction R08575 (tal), as in step 2 of module M00007.
10. From the product of step 8: Sedoheptulose 1,7-bisphosphate => Sedoheptulose 7-phosphate. Reaction R01845. No gene is listed for this step.
11. Sedoheptulose 7-phosphate + D-Glyceraldehyde 3-phosphate <=> D-Ribose 5-phosphate + D-Xylulose 5-phosphate. Reaction R01641 (tktA), as in step 3 of module M00007.
12. D-Ribose 5-phosphate <=> D-Ribulose 5-phosphate. Reaction R01056 (rpiA), as in step 5 of module M00007.
13. From the product of step 11: D-Xylulose 5-phosphate <=> D-Ribulose 5-phosphate. Reaction R01529 (rpe), as in step 4 of module M00007.
14. D-Ribulose 5-phosphate => D-Ribulose 1,5-bisphosphate. Reaction R01523. No gene is listed for this step.

Pentose phosphate pathway (Pentose phosphate cycle) (module M00004, partly present):
1. beta-D-Glucose 6-phosphate => D-Glucono-1,5-lactone 6-phosphate. Reaction R02736 (zwf), as in step 1 of module M00008. Alternatively: beta-D-Glucose 6-phosphate + NAD+ <=> D-Glucono-1,5-lactone 6-phosphate + NADH + H+ (R10907, EC 1.1.1.363). Catalysed by glucose-6-phosphate 1-dehydrogenase: zwf.
2. D-Glucono-1,5-lactone 6-phosphate => 6-Phospho-D-gluconate. Reaction R02035 (pgl), as in step 2 of module M00008.
3. 6-Phospho-D-gluconate => D-Ribulose 5-phosphate. Reaction R01528 or R10221. No gene is listed for this step.
4. D-Ribulose 5-phosphate <=> D-Xylulose 5-phosphate. Reaction R01529 (rpe), as in step 4 of module M00007.
5. From the product of step 3: D-Ribulose 5-phosphate <=> D-Ribose 5-phosphate. Reaction R01056 (rpiA), as in step 5 of module M00007.
6. D-Ribose 5-phosphate + D-Xylulose 5-phosphate <=> Sedoheptulose 7-phosphate + D-Glyceraldehyde 3-phosphate. Reaction R01641 (tktA), as in step 3 of module M00007.
7. Sedoheptulose 7-phosphate + D-Glyceraldehyde 3-phosphate <=> D-Erythrose 4-phosphate + D-Fructose 6-phosphate. Reaction R08575 (tal), as in step 2 of module M00007.
8. D-Erythrose 4-phosphate + D-Xylulose 5-phosphate <=> D-Fructose 6-phosphate + D-Glyceraldehyde 3-phosphate. Reaction R01067 (tktA), as in step 1 of module M00007.
9. D-Fructose 6-phosphate <=> alpha-D-Glucose 6-phosphate. alpha-D-Glucose 6-phosphate <=> D-Fructose 6-phosphate (R13199, EC 5.3.1.9). Catalysed by glucose-6-phosphate isomerase: pgi (GJV44_00535).
10. alpha-D-Glucose 6-phosphate <=> beta-D-Glucose 6-phosphate (R02739, EC 5.3.1.9). Catalysed by glucose-6-phosphate isomerase: pgi.

Further reactions:
* Acetyl-CoA => Malonyl-CoA. ATP + Acetyl-CoA + HCO3- <=> ADP + Orthophosphate + Malonyl-CoA (R00742, EC 6.4.1.2). Catalysed by acetyl-CoA carboxylase, biotin carboxylase subunit: accC (GJV44_00442); acetyl-CoA carboxylase carboxyl transferase subunit alpha: accA (GJV44_00564); acetyl-CoA carboxylase carboxyl transferase subunit beta: accD (GJV44_00620); acetyl-CoA carboxylase biotin carboxyl carrier protein: accB (GJV44_00441).
* alpha-D-Glucose => alpha-D-Glucose 6-phosphate. ATP + alpha-D-Glucose <=> ADP + alpha-D-Glucose 6-phosphate (R01786, EC 2.7.1.2). Catalysed by glucokinase: glk (GJV44_00699).
* Glycine => L-Serine. 5,10-Methylenetetrahydrofolate + Glycine + H2O <=> Tetrahydrofolate + L-Serine (R00945, EC 2.1.2.1). Catalysed by glycine hydroxymethyltransferase: glyA1 (GJV44_00608).
* 10-Formyltetrahydrofolate => 5,10-Methenyltetrahydrofolate. 5,10-Methenyltetrahydrofolate + H2O <=> 10-Formyltetrahydrofolate + H+ (R01655, EC 3.5.4.9). Catalysed by methylenetetrahydrofolate dehydrogenase (NADP+) / methenyltetrahydrofolate cyclohydrolase: folD (GJV44_00599).
* 5,10-Methenyltetrahydrofolate => 5,10-Methylenetetrahydrofolate. 5,10-Methylenetetrahydrofolate + NADP+ <=> 5,10-Methenyltetrahydrofolate + NADPH (R01220, EC 1.5.1.5). Catalysed by methylenetetrahydrofolate dehydrogenase (NADP+) / methenyltetrahydrofolate cyclohydrolase: folD.
* 5,10-Methylenetetrahydrofolate => 5-Methyltetrahydrofolate. 5-Methyltetrahydrofolate + NAD+ <=> 5,10-Methylenetetrahydrofolate + NADH + H+ (R07168, EC 1.5.1.54). Catalysed by methylenetetrahydrofolate reductase (NADH): metF (GJV44_00871).
* (S)-Malate <=> Pyruvate + CO2. (S)-Malate + NADP+ <=> Pyruvate + CO2 + NADPH + H+ (R00216, EC 1.1.1.40). Catalysed by malate dehydrogenase (oxaloacetate-decarboxylating)(NADP+): maeB_1 (GJV44_00038), maeB_2 (GJV44_00434).
* 3-Phospho-D-glycerate => 3-Phosphonooxypyruvate. 3-Phospho-D-glycerate + NAD+ <=> 3-Phosphonooxypyruvate + NADH + H+ (R01513, EC 1.1.1.95). Catalysed by D-3-phosphoglycerate dehydrogenase / 2-oxoglutarate reductase: ghrB (GJV44_00911).
* D-Ribose 5-phosphate <=> 5-Phospho-alpha-D-ribose 1-diphosphate. ATP + D-Ribose 5-phosphate <=> AMP + 5-Phospho-alpha-D-ribose 1-diphosphate (R01049, EC 2.7.6.1). Catalysed by ribose-phosphate pyrophosphokinase: prs (GJV44_00817).
* 2-Oxoglutarate <=> L-Glutamate. L-Glutamate + NADP+ + H2O <=> 2-Oxoglutarate + Ammonia + NADPH + H+ (R00248, EC 1.4.1.3). Catalysed by glutamate dehydrogenase (NAD(P)+): gdhA (GJV44_00792).
* (Z)-But-2-ene-1,2,3-tricarboxylate <=> (2S,3R)-3-Hydroxybutane-1,2,3-tricarboxylate. (2S,3R)-3-Hydroxybutane-1,2,3-tricarboxylate <=> (Z)-But-2-ene-1,2,3-tricarboxylate + H2O (R04425, EC 4.2.1.99). Catalysed by aconitate hydratase A / 2-methylisocitrate dehydratase: citB.
* Pyruvate => Acetyl-CoA. Pyruvate + CoA + NAD+ <=> Acetyl-CoA + CO2 + NADH + H+ (R00209, EC 1.2.1.104). Catalysed by pyruvate dehydrogenase E1 component: aceE (GJV44_00598); dihydrolipoyl dehydrogenase: lpdG.
* 2-Oxoglutarate => Succinyl-CoA. 2-Oxoglutarate + CoA + NAD+ <=> Succinyl-CoA + CO2 + NADH + H+ (R08549, EC 1.2.1.105). Catalysed by 2-oxoglutarate dehydrogenase E1 component: sucA; dihydrolipoyl dehydrogenase: lpdG; 2-oxoglutarate dehydrogenase E2 component (dihydrolipoamide succinyltransferase): sucB.
* alpha-D-Glucose 6-phosphate <=> beta-D-Fructose 6-phosphate (R02740, EC 5.3.1.9). Catalysed by glucose-6-phosphate isomerase: pgi.

Modules complete in this genome:
* Citrate cycle, first carbon oxidation, oxaloacetate => 2-oxoglutarate (M00010)
* Citrate cycle, second carbon oxidation, 2-oxoglutarate => oxaloacetate (M00011)
* Glycolysis, core module involving three-carbon compounds (M00002)
* PRPP biosynthesis, ribose-5P => PRPP (M00005)
* Pentose phosphate pathway, non-oxidative phase, fructose-6P => ribose-5P (M00007)
* Entner-Doudoroff pathway, glucose-6P => glyceraldehyde-3P + pyruvate (M00008)
* Citrate cycle (TCA cycle, Krebs cycle) (M00009)
* Glycine cleavage system (M00621)
